Gut microbiome atlas model msp_0410: Nicotinate and nicotinamide metabolism
Organism: Clostridiales bacterium CIM:MAG 131 (metagenomic species pangenome msp_0410)
13 reactions.
The model file names no subsystems; reactions are grouped by the subsystem or pathway that their identifiers have in BiGG, VMH, KEGG or MetaCyc, so a group may be only a fragment of its pathway.

- ATP + NAD -> NADP + ADP in the cytosol. ATP:NAD+ 2'-phosphotransferase (EC 2.7.1.23), no gene assigned.
- ATP + Nicotinamide ribonucleotide <-> NAD + PPi in the cytosol. ATP:nicotinamide-nucleotide adenylyltransferase (EC 2.7.7.1, 2.7.7.18), no gene assigned.
- H2O + Nicotinamide ribonucleotide -> NH3 + Nicotinate ribonucleotide in the cytosol. Nicotinamide-D-ribonucleotide amidohydrolase (EC 3.5.1.42), no gene assigned.
- PPi + Nicotinate ribonucleotide <-> H+ + PRPP + Niacin in the cytosol. Nicotinate D-ribonucleotide:pyrophosphate phosphoribosyltransferase (EC 2.4.2.11), no gene assigned.
- Phosphate + Nicotinate D-ribonucleoside <-> Niacin + Ribose 1-phosphate in the cytosol. Nicotinate D-ribonucleoside:orthophosphate ribosyltransferase (EC 2.4.2.1), no gene assigned.
- Phosphate + N-Ribosylnicotinamide <-> Nicotinamide + Ribose 1-phosphate in the cytosol. N-Ribosylnicotinamide:orthophosphate ribosyltransferase (EC 2.4.2.1), no gene assigned.
- H2O + Nicotinamide -> NH3 + Niacin in the cytosol. Nicotinamide amidohydrolase (EC 3.5.1.19), no gene assigned.
- ATP + Nicotinate ribonucleotide <-> PPi + Deamido-NAD in the cytosol. ATP:nicotinamide-nucleotide adenylyltransferase (EC 2.7.7.1, 2.7.7.18), no gene assigned.
- H2O + ATP + L-Glutamine + Deamido-NAD -> NAD + PPi + AMP + L-Glutamate in the cytosol. Deamido-NAD+:L-glutamine amido-ligase (AMP-forming) (EC 6.3.5.1), no gene assigned.
- H2O + Nicotinate ribonucleotide -> Phosphate + H+ + Nicotinate D-ribonucleoside in the cytosol. Nicotinate D-ribonucleotide phosphohydrolase (EC 3.1.3.5), no gene assigned.
- H2O + Nicotinamide ribonucleotide -> Phosphate + H+ + N-Ribosylnicotinamide in the cytosol. Nicotinamide ribonucleotide phosphohydrolase (EC 3.1.3.5), no gene assigned.
- H2O + N-Ribosylnicotinamide -> H+ + D-Ribose + Nicotinamide in the cytosol. N-Ribosylnicotinamide ribohydrolase (EC 3.2.2.1), no gene assigned.
- 2,3-Dimethylmalate <-> H2O + Dimethylmaleic acid in the cytosol. 2,3-Dimethylmalate hydro-lyase (EC 4.2.1.85), no gene assigned.